# 2-Oxocarboxylic acid metabolism - Halothece sp. PCC 7418
KEGG pathway hao01210
Organism: Halothece sp. PCC 7418 (Prokaryotes > Bacteria > Cyanobacteriota > Halothece)
Projected from a reference pathway through KEGG orthologs, so not all of it need apply to this organism.
Class: Pathway map

Valine/isoleucine biosynthesis, pyruvate => valine / 2-oxobutanoate => isoleucine (module M00019, complete in this genome):
(1) Pyruvate => (S)-2-Acetolactate. (S)-2-Acetolactate + CO2 <=> 2 Pyruvate (R00226, EC 2.2.1.6). Catalysed by acetolactate synthase I/II/III large subunit: PCC7418_2706, PCC7418_3486; acetolactate synthase I/III small subunit: PCC7418_3762.
(2) (S)-2-Acetolactate <=> 3-Hydroxy-3-methyl-2-oxobutanoic acid (R05071, EC 1.1.1.86). Catalysed by ketol-acid reductoisomerase: PCC7418_0093.
(3) 3-Hydroxy-3-methyl-2-oxobutanoic acid => (R)-2,3-Dihydroxy-3-methylbutanoate. (R)-2,3-Dihydroxy-3-methylbutanoate + NADP+ <=> 3-Hydroxy-3-methyl-2-oxobutanoic acid + NADPH + H+ (R04440, EC 1.1.1.86). Catalysed by ketol-acid reductoisomerase: PCC7418_0093.
  Alternative to steps 2-3: (S)-2-Acetolactate => (R)-2,3-Dihydroxy-3-methylbutanoate. (R)-2,3-Dihydroxy-3-methylbutanoate + NADP+ <=> (S)-2-Acetolactate + NADPH + H+ (R04439, EC 1.1.1.86). Catalysed by ketol-acid reductoisomerase: PCC7418_0093.
(4) (R)-2,3-Dihydroxy-3-methylbutanoate => 3-Methyl-2-oxobutanoic acid. (R)-2,3-Dihydroxy-3-methylbutanoate <=> 3-Methyl-2-oxobutanoic acid + H2O (R04441, EC 4.2.1.9). Catalysed by dihydroxy-acid dehydratase: PCC7418_1767.
(5) 3-Methyl-2-oxobutanoic acid <=> L-Valine. L-Valine + 2-Oxoglutarate <=> 3-Methyl-2-oxobutanoic acid + L-Glutamate (R01214, EC 2.6.1.42). Catalysed by branched-chain amino acid aminotransferase: PCC7418_0763.
(6) New starting compound: 2-Oxobutanoate => (S)-2-Aceto-2-hydroxybutanoate. Pyruvate + 2-Oxobutanoate <=> (S)-2-Aceto-2-hydroxybutanoate + CO2 (R08648, EC 2.2.1.6). Catalysed by acetolactate synthase I/II/III large subunit: PCC7418_2706, PCC7418_3486; acetolactate synthase I/III small subunit: PCC7418_3762.
(7) (S)-2-Aceto-2-hydroxybutanoate <=> (R)-3-Hydroxy-3-methyl-2-oxopentanoate (R05069, EC 1.1.1.86). Catalysed by ketol-acid reductoisomerase: PCC7418_0093.
(8) (R)-3-Hydroxy-3-methyl-2-oxopentanoate => (R)-2,3-Dihydroxy-3-methylpentanoate. (R)-2,3-Dihydroxy-3-methylpentanoate + NADP+ <=> (R)-3-Hydroxy-3-methyl-2-oxopentanoate + NADPH + H+ (R05068, EC 1.1.1.86). Catalysed by ketol-acid reductoisomerase: PCC7418_0093.
(9) (R)-2,3-Dihydroxy-3-methylpentanoate => (S)-3-Methyl-2-oxopentanoic acid. (R)-2,3-Dihydroxy-3-methylpentanoate <=> (S)-3-Methyl-2-oxopentanoic acid + H2O (R05070, EC 4.2.1.9). Catalysed by dihydroxy-acid dehydratase: PCC7418_1767.
(10) (S)-3-Methyl-2-oxopentanoic acid <=> L-Isoleucine. L-Isoleucine + 2-Oxoglutarate <=> (S)-3-Methyl-2-oxopentanoic acid + L-Glutamate (R02199, EC 2.6.1.42). Catalysed by branched-chain amino acid aminotransferase: PCC7418_0763.

Citrate cycle, first carbon oxidation, oxaloacetate => 2-oxoglutarate (module M00010, complete in this genome):
(1) Oxaloacetate + Acetyl-CoA => Citrate. Citrate + CoA <=> Acetyl-CoA + H2O + Oxaloacetate (R00351, EC 2.3.3.1). Catalysed by citrate synthase: PCC7418_1688.
(2) Citrate => Isocitrate. Citrate <=> cis-Aconitate + H2O (R01325, EC 4.2.1.3). Catalysed by aconitate hydratase 2 / 2-methylisocitrate dehydratase: PCC7418_3428. Then: Isocitrate <=> cis-Aconitate + H2O (R01900, EC 4.2.1.3). Catalysed by aconitate hydratase 2 / 2-methylisocitrate dehydratase: PCC7418_3428. Alternatively: Citrate <=> Isocitrate (R01324, EC 4.2.1.3). Catalysed by aconitate hydratase 2 / 2-methylisocitrate dehydratase: PCC7418_3428.
(3) Isocitrate => 2-Oxoglutarate. Isocitrate + NADP+ <=> Oxalosuccinate + NADPH + H+ (R01899, EC 1.1.1.42). Catalysed by isocitrate dehydrogenase: PCC7418_2146. Then: Oxalosuccinate <=> 2-Oxoglutarate + CO2 (R00268, EC 1.1.1.42). Catalysed by isocitrate dehydrogenase: PCC7418_2146. Alternatively: Isocitrate + NADP+ <=> 2-Oxoglutarate + CO2 + NADPH + H+ (R00267, EC 1.1.1.42). Catalysed by isocitrate dehydrogenase: PCC7418_2146. Alternatively: Isocitrate + NAD+ <=> 2-Oxoglutarate + CO2 + NADH + H+ (R00709, EC 1.1.1.41). Catalysed by isocitrate dehydrogenase (NAD+): PCC7418_1745.

Ornithine biosynthesis, glutamate => ornithine (module M00028, complete in this genome):
(1) L-Glutamate => N-Acetyl-L-glutamate. Acetyl-CoA + L-Glutamate <=> CoA + N-Acetyl-L-glutamate (R00259, EC 2.3.1.1). Catalysed by glutamate N-acetyltransferase / amino-acid N-acetyltransferase: PCC7418_3258.
(2) N-Acetyl-L-glutamate => N-Acetyl-L-glutamate 5-phosphate. ATP + N-Acetyl-L-glutamate <=> ADP + N-Acetyl-L-glutamate 5-phosphate (R02649, EC 2.7.2.8). Catalysed by acetylglutamate kinase: PCC7418_2044.
(3) N-Acetyl-L-glutamate 5-phosphate => N-Acetyl-L-glutamate 5-semialdehyde. N-Acetyl-L-glutamate 5-semialdehyde + Orthophosphate + NADP+ <=> N-Acetyl-L-glutamate 5-phosphate + NADPH + H+ (R03443, EC 1.2.1.38). Catalysed by N-acetyl-gamma-glutamyl-phosphate reductase: PCC7418_1110.
(4) N-Acetyl-L-glutamate 5-semialdehyde => N-Acetylornithine. N-Acetylornithine + 2-Oxoglutarate <=> N-Acetyl-L-glutamate 5-semialdehyde + L-Glutamate (R02283, EC 2.6.1.11). Catalysed by acetylornithine/N-succinyldiaminopimelate aminotransferase: PCC7418_2652.
(5) N-Acetylornithine => L-Ornithine. N-Acetylornithine + L-Glutamate <=> L-Ornithine + N-Acetyl-L-glutamate (R02282, EC 2.3.1.35). Catalysed by glutamate N-acetyltransferase / amino-acid N-acetyltransferase: PCC7418_3258.

Leucine biosynthesis, 2-oxoisovalerate => 2-oxoisocaproate (module M00432, complete in this genome):
(1) 3-Methyl-2-oxobutanoic acid + Acetyl-CoA => alpha-Isopropylmalate. alpha-Isopropylmalate + CoA <=> Acetyl-CoA + 3-Methyl-2-oxobutanoic acid + H2O (R01213, EC 2.3.3.13). Catalysed by 2-isopropylmalate synthase: PCC7418_2181, PCC7418_3243.
(2) alpha-Isopropylmalate => (2R,3S)-3-Isopropylmalate. alpha-Isopropylmalate <=> 2-Isopropylmaleate + H2O (R03968, EC 4.2.1.33). Catalysed by 3-isopropylmalate/(R)-2-methylmalate dehydratase large subunit: PCC7418_3114; 3-isopropylmalate/(R)-2-methylmalate dehydratase small subunit: PCC7418_3113. Then: (2R,3S)-3-Isopropylmalate <=> 2-Isopropylmaleate + H2O (R04001, EC 4.2.1.33). Catalysed by 3-isopropylmalate/(R)-2-methylmalate dehydratase large subunit: PCC7418_3114; 3-isopropylmalate/(R)-2-methylmalate dehydratase small subunit: PCC7418_3113.
(3) (2R,3S)-3-Isopropylmalate => 4-Methyl-2-oxopentanoate. (2R,3S)-3-Isopropylmalate + NAD+ <=> (2S)-2-Isopropyl-3-oxosuccinate + NADH + H+ (R04426, EC 1.1.1.85). Catalysed by 3-isopropylmalate dehydrogenase: PCC7418_0357. Then: 4-Methyl-2-oxopentanoate + CO2 <=> (2S)-2-Isopropyl-3-oxosuccinate (R01652). Non-enzymatic.

Pyruvate oxidation, pyruvate => acetyl-CoA (module M00307, complete in this genome):
(1) Pyruvate + Thiamin diphosphate => 2-(alpha-Hydroxyethyl)thiamine diphosphate. Pyruvate + Thiamin diphosphate <=> 2-(alpha-Hydroxyethyl)thiamine diphosphate + CO2 (R00014, EC 1.2.4.1, 2.2.1.6). Catalysed by pyruvate dehydrogenase E1 component subunit alpha: PCC7418_2673; pyruvate dehydrogenase E1 component subunit beta: PCC7418_3756; acetolactate synthase I/II/III large subunit: PCC7418_2706, PCC7418_3486; acetolactate synthase I/III small subunit: PCC7418_3762.
(2) 2-(alpha-Hydroxyethyl)thiamine diphosphate + Enzyme N6-(lipoyl)lysine <=> [Dihydrolipoyllysine-residue acetyltransferase] S-acetyldihydrolipoyllysine + Thiamin diphosphate (R03270, EC 1.2.4.1). Catalysed by pyruvate dehydrogenase E1 component subunit alpha: PCC7418_2673; pyruvate dehydrogenase E1 component subunit beta: PCC7418_3756.
(3) [Dihydrolipoyllysine-residue acetyltransferase] S-acetyldihydrolipoyllysine => Acetyl-CoA + Enzyme N6-(dihydrolipoyl)lysine. Acetyl-CoA + Enzyme N6-(dihydrolipoyl)lysine <=> CoA + [Dihydrolipoyllysine-residue acetyltransferase] S-acetyldihydrolipoyllysine (R02569, EC 2.3.1.12). Catalysed by pyruvate dehydrogenase E2 component (dihydrolipoyllysine-residue acetyltransferase): PCC7418_1119.
  Alternative to steps 1-3: Pyruvate => Acetyl-CoA. Pyruvate + CoA + NAD+ <=> Acetyl-CoA + CO2 + NADH + H+ (R00209, EC 1.2.1.104). Catalysed by pyruvate dehydrogenase E1 component subunit alpha: PCC7418_2673; pyruvate dehydrogenase E1 component subunit beta: PCC7418_3756; dihydrolipoyl dehydrogenase: PCC7418_3465; pyruvate dehydrogenase E2 component (dihydrolipoyllysine-residue acetyltransferase): PCC7418_1119. Alternatively: 2 Reduced ferredoxin + Acetyl-CoA + CO2 + 2 H+ <=> 2 Oxidized ferredoxin + Pyruvate + CoA (R01196, EC 1.2.7.1). Catalysed by pyruvate-ferredoxin/flavodoxin oxidoreductase: PCC7418_0566. Alternatively: Pyruvate + CoA + Oxidized flavodoxin <=> Acetyl-CoA + CO2 + Reduced flavodoxin (R10866, EC 1.2.8.1). Catalysed by pyruvate-ferredoxin/flavodoxin oxidoreductase: PCC7418_0566.
(4) Enzyme N6-(dihydrolipoyl)lysine => Enzyme N6-(lipoyl)lysine. Enzyme N6-(dihydrolipoyl)lysine + NAD+ <=> Enzyme N6-(lipoyl)lysine + NADH + H+ (R07618, EC 1.8.1.4). Catalysed by dihydrolipoyl dehydrogenase: PCC7418_3465.

Isoleucine biosynthesis, pyruvate => 2-oxobutanoate (module M00535, partly present):
(1) Pyruvate => (R)-2-Methylmalate. Reaction R07399. No gene is listed for this step.
(2) (R)-2-Methylmalate => 2-Methylmaleate. (R)-2-Methylmalate <=> 2-Methylmaleate + H2O (R03896, EC 4.2.1.35). Catalysed by 3-isopropylmalate/(R)-2-methylmalate dehydratase large subunit: PCC7418_3114; 3-isopropylmalate/(R)-2-methylmalate dehydratase small subunit: PCC7418_3113.
(3) 2-Methylmaleate => D-erythro-3-Methylmalate. 2-Methylmaleate + H2O <=> D-erythro-3-Methylmalate (R03898, EC 4.2.1.35). Catalysed by 3-isopropylmalate/(R)-2-methylmalate dehydratase large subunit: PCC7418_3114; 3-isopropylmalate/(R)-2-methylmalate dehydratase small subunit: PCC7418_3113.
(4) D-erythro-3-Methylmalate => 2-Oxobutanoate. 2-Oxobutanoate + CO2 + NADH + H+ <=> D-erythro-3-Methylmalate + NAD+ (R00994, EC 1.1.1.85). Catalysed by 3-isopropylmalate dehydrogenase: PCC7418_0357.

Further reactions:
  L-Aspartate => 4-Phospho-L-aspartate. ATP + L-Aspartate <=> ADP + 4-Phospho-L-aspartate (R00480, EC 2.7.2.4). Catalysed by aspartate kinase: PCC7418_1848.
  4-Phospho-L-aspartate => L-Aspartate 4-semialdehyde. L-Aspartate 4-semialdehyde + Orthophosphate + NADP+ <=> 4-Phospho-L-aspartate + NADPH + H+ (R02291, EC 1.2.1.11). Catalysed by aspartate-semialdehyde dehydrogenase: PCC7418_3373.
  Links 2-Oxoglutarate + L-Phenylalanine and L-Glutamate + Phenylpyruvate. L-Phenylalanine + 2-Oxoglutarate <=> Phenylpyruvate + L-Glutamate (R00694, EC 2.6.1.1). Catalysed by aspartate aminotransferase: PCC7418_1739.
  Links 2-Oxoglutarate + L-Tyrosine and L-Glutamate + 3-(4-Hydroxyphenyl)pyruvate. L-Tyrosine + 2-Oxoglutarate <=> 3-(4-Hydroxyphenyl)pyruvate + L-Glutamate (R00734, EC 2.6.1.1). Catalysed by aspartate aminotransferase: PCC7418_1739.
  2-Oxoglutarate => Succinyl-CoA. 2-Oxoglutarate + CoA + NAD+ <=> Succinyl-CoA + CO2 + NADH + H+ (R08549, EC 1.2.1.105). Catalysed by dihydrolipoyl dehydrogenase: PCC7418_3465.
  2-Oxoadipate => Glutaryl-CoA. 2-Oxoadipate + CoA + NAD+ <=> Glutaryl-CoA + CO2 + NADH + H+ (R01933, EC 1.2.1.-). Catalysed by dihydrolipoyl dehydrogenase: PCC7418_3465.
  3-Methyl-2-oxobutanoic acid => 2-Methylpropanoyl-CoA. 3-Methyl-2-oxobutanoic acid + CoA + NAD+ <=> 2-Methylpropanoyl-CoA + CO2 + NADH + H+ (R01210, EC 1.2.1.25). Catalysed by dihydrolipoyl dehydrogenase: PCC7418_3465.
  2-Oxobutanoate <=> (S)-2-Aminobutanoate. (S)-2-Aminobutanoate + 2-Oxoglutarate <=> 2-Oxobutanoate + L-Glutamate (R10991, EC 2.6.1.42). Catalysed by branched-chain amino acid aminotransferase: PCC7418_0763.
  (S)-3-Methyl-2-oxopentanoic acid => (S)-2-Methylbutanoyl-CoA. (S)-3-Methyl-2-oxopentanoic acid + CoA + NAD+ <=> (S)-2-Methylbutanoyl-CoA + CO2 + NADH + H+ (R03171, EC 1.2.1.25). Catalysed by dihydrolipoyl dehydrogenase: PCC7418_3465.
  Oxaloacetate <=> L-Aspartate. L-Aspartate + 2-Oxoglutarate <=> Oxaloacetate + L-Glutamate (R00355, EC 2.6.1.1). Catalysed by aspartate aminotransferase: PCC7418_1739.
  alpha-Isopropylmalate => (2R,3S)-3-Isopropylmalate. (2R,3S)-3-Isopropylmalate <=> alpha-Isopropylmalate (R10170, EC 4.2.1.33). Catalysed by 3-isopropylmalate/(R)-2-methylmalate dehydratase large subunit: PCC7418_3114; 3-isopropylmalate/(R)-2-methylmalate dehydratase small subunit: PCC7418_3113.
  (2R,3S)-3-Isopropylmalate => 4-Methyl-2-oxopentanoate. (2R,3S)-3-Isopropylmalate + NAD+ <=> 4-Methyl-2-oxopentanoate + CO2 + NADH + H+ (R10052, EC 1.1.1.85). Catalysed by 3-isopropylmalate dehydrogenase: PCC7418_0357.
  4-Methyl-2-oxopentanoate <=> L-Leucine. L-Leucine + 2-Oxoglutarate <=> 4-Methyl-2-oxopentanoate + L-Glutamate (R01090, EC 2.6.1.42). Catalysed by branched-chain amino acid aminotransferase: PCC7418_0763.
  4-Methyl-2-oxopentanoate => 3-Methylbutanoyl-CoA. 4-Methyl-2-oxopentanoate + CoA + NAD+ <=> 3-Methylbutanoyl-CoA + CO2 + NADH + H+ (R01651, EC 1.2.1.25). Catalysed by dihydrolipoyl dehydrogenase: PCC7418_3465.
  2-(2'-Methylthio)ethylmalic acid <=> 3-(2'-Methylthio)ethylmalic acid (R08620, EC 4.2.1.170). Catalysed by 3-isopropylmalate/(R)-2-methylmalate dehydratase large subunit: PCC7418_3114.
  Links 2-Oxo-5-methylthiopentanoic acid and Homomethionine. 2-Oxo-5-methylthiopentanoic acid + L-Amino acid <=> Homomethionine + 2-Oxo acid (R08622, EC 2.6.1.-). Catalysed by branched-chain amino acid aminotransferase: PCC7418_0763.
  2-(3'-Methylthio)propylmalic acid <=> 3-(3'-Methylthio)propylmalic acid (R08624, EC 4.2.1.170). Catalysed by 3-isopropylmalate/(R)-2-methylmalate dehydratase large subunit: PCC7418_3114.
  Links 2-Oxo-6-methylthiohexanoic acid and Dihomomethionine. 2-Oxo-6-methylthiohexanoic acid + L-Amino acid <=> Dihomomethionine + 2-Oxo acid (R08626, EC 2.6.1.-). Catalysed by branched-chain amino acid aminotransferase: PCC7418_0763.
  2-(4'-Methylthio)butylmalic acid <=> 3-(4'-Methylthio)butylmalic acid (R08628, EC 4.2.1.170). Catalysed by 3-isopropylmalate/(R)-2-methylmalate dehydratase large subunit: PCC7418_3114.
  2-(5'-Methylthio)pentylmalic acid <=> 3-(5'-Methylthio)pentylmalic acid (R08634, EC 4.2.1.170). Catalysed by 3-isopropylmalate/(R)-2-methylmalate dehydratase large subunit: PCC7418_3114.
  2-(6'-Methylthio)hexylmalic acid <=> 3-(6'-Methylthio)hexylmalic acid (R08641, EC 4.2.1.170). Catalysed by 3-isopropylmalate/(R)-2-methylmalate dehydratase large subunit: PCC7418_3114.
  2-(7'-Methylthio)heptylmalic acid <=> 3-(7'-Methylthio)heptylmalic acid (R08645, EC 4.2.1.170). Catalysed by 3-isopropylmalate/(R)-2-methylmalate dehydratase large subunit: PCC7418_3114.

Modules complete in this genome:
  Valine/isoleucine biosynthesis, pyruvate => valine / 2-oxobutanoate => isoleucine (M00019)
  Ornithine biosynthesis, glutamate => ornithine (M00028)
  Citrate cycle, first carbon oxidation, oxaloacetate => 2-oxoglutarate (M00010)
  Leucine biosynthesis, 2-oxoisovalerate => 2-oxoisocaproate (M00432)
  Pyruvate oxidation, pyruvate => acetyl-CoA (M00307)
